ic_1306 (pascalaldo/bigg_models_data): Transport, Outer Membrane
Organism: an organism or community that the file does not name
46 reactions and 24 genes.

reaction | equation | compartment | EC | gene rule | PMID
14GLUCANtexi: 1,4-alpha-D-glucan transport via diffusion (extracellular to periplasm) irreversible | 1,4-alpha-D-glucan [extracellular space] → 1,4-alpha-D-glucan [periplasm] | several | 2.4.1.161 | c5006 | -
ACNAMtex: N-acetylneuraminate transport via diffusion (extracellular to periplasm) | N-Acetylneuraminate [extracellular space] ⇌ N-Acetylneuraminate [periplasm] | several | - | c5389 or c1071 or c2758 | -
ADNtex: adenosine transport via diffusion (extracellular to periplasm) | Adenosine [extracellular space] ⇌ Adenosine [periplasm] | several | - | c0521 | -
ADOCBLtonex: Adenosylcobalimin transport via ton system (extermal) | H+ [periplasm] + Adenosylcobalamin [extracellular space] → H+ [cytosol] + Adenosylcobalamin [periplasm] | several | - | c4929 and (c1717 and c3740 and c3741) | -
ARBTNtex: aerobactin secretion (to extracellular) | aerobactin minus Fe3 [periplasm] + H+ [periplasm] → H+ [cytosol] + aerobactin minus Fe3 [extracellular space] | several | - | - | -
ARBTNtonex: aerobactin transport via ton system (extracellular) | Aerobactin [extracellular space] + H+ [periplasm] → H+ [cytosol] + Aerobactin [periplasm] | several | - | - | -
CBItonex: Cobinamide transport via ton system (extermal) | Cobinamide [extracellular space] + H+ [periplasm] → Cobinamide [periplasm] + H+ [cytosol] | several | - | c4929 and (c1717 and c3740 and c3741) | -
CBL1tonex: Cob(1)alamin transport via ton system (extermal) | Cob(I)alamin [extracellular space] + H+ [periplasm] → Cob(I)alamin [periplasm] + H+ [cytosol] | several | - | c4929 and (c1717 and c3740 and c3741) | -
CMtpp: Chloramphenicol transport via TolC system | Chloramphenicol [periplasm] + H+ [periplasm] → H+ [cytosol] + Chloramphenicol [extracellular space] | several | - | c0581 and c2997 and c3781 | -
CPGNtonex: Coprogen transport via ton system (extracellular) | coprogen [extracellular space] + H+ [periplasm] → coprogen [periplasm] + H+ [cytosol] | several | - | c1374 and (c1717 and c3740 and c3741) | -
CUt3: copper transport out via proton antiport | H+ [extracellular space] + Cu+ [cytosol] → Cu+ [extracellular space] + H+ [cytosol] | several | - | c0658 and c0659 and c0660 and c0661 | -
DADNtex: deoxyadenosine transport via diffusion (extracellular to periplasm) | Deoxyadenosine [extracellular space] ⇌ Deoxyadenosine [periplasm] | several | - | c0521 | -
DCYTtex: deoxycytidine transport via diffusion (extracellular to periplasm) | Deoxycytidine [extracellular space] ⇌ Deoxycytidine [periplasm] | several | - | c0521 | -
DDCAtexi: Fatty acid (dodecanoate) transport via facilitated irreversible diffusion (extracellular to periplasm) | Dodecanoate (n-C12:0) [extracellular space] → Dodecanoate (n-C12:0) [periplasm] | several | - | c2889 | -
DOXRBCNtpp: Doxorubicin transport via TolC system | doxorubicin [periplasm] + H+ [periplasm] → H+ [cytosol] + doxorubicin [extracellular space] | several | - | c0581 and c2997 and c3781 | -
DURItex: deoxyuridine transport via diffusion (extracellular to periplasm) | Deoxyuridine [extracellular space] ⇌ Deoxyuridine [periplasm] | several | - | c0521 | -
FE3DHBZStonex: ferric 2,3-dihydroxybenzoylserine transport via ton system (extracellular) | ferric 2,3-dihydroxybenzoylserine [extracellular space] + H+ [periplasm] → ferric 2,3-dihydroxybenzoylserine [periplasm] + H+ [cytosol] | several | - | (c0890 and (c1717 and c3740 and c3741)) or (c2690 and (c1717 and c3740 and c3741)) | -
FE3HOXtonex: Fe(III)hydroxamine transport via ton system (extracellular) | H+ [periplasm] + Fe(III)hydroxamate [extracellular space] → H+ [cytosol] + Fe(III)hydroxamate [periplasm] | several | - | c0185 and (c1717 and c3740 and c3741) | -
FECRMtonex: ferrichrome transport via ton system (extracellular) | Ferrichrome [extracellular space] + H+ [periplasm] → H+ [cytosol] + Ferrichrome [periplasm] | several | - | c0185 and (c1717 and c3740 and c3741) | -
FEENTERtonex: Fe-enterobactin transport via ton system (extracellular) | H+ [periplasm] + Fe-enterobactin [extracellular space] → Fe-enterobactin [periplasm] + H+ [cytosol] | several | - | c0669 and (c1717 and c3740 and c3741) | -
FEOXAMtonex: ferroxamine transport via ton system (extracellular) | ferroxamine [extracellular space] + H+ [periplasm] → ferroxamine [periplasm] + H+ [cytosol] | several | - | c0185 and (c1717 and c3740 and c3741) | -
FUSAtpp: Fusidic acid transport via TolC system | fusidic acid [periplasm] + H+ [periplasm] → H+ [cytosol] + fusidic acid [extracellular space] | several | - | c0581 and c2997 and c3781 | -
GLCtexi: D-glucose transport via diffusion (extracellular to periplasm) irreversible | D-Glucose [extracellular space] → D-Glucose [periplasm] | several | - | c5006 | -
GUAtex: Guanine transport via diffusion (extracellular to periplasm) | Guanine [extracellular space] ⇌ Guanine [periplasm] | several | - | c0521 | -
HDCAtexi: Hexadecanoate transport via facilitated irreversible diffusion (extracellular to periplasm) | Hexadecanoate (n-C16:0) [extracellular space] → Hexadecanoate (n-C16:0) [periplasm] | several | - | c2889 | -
HDCEAtexi: Hexadecenoate transport via facilitated irreversible diffusion (extracellular to periplasm) | Hexadecenoate (n-C16:1) [extracellular space] → Hexadecenoate (n-C16:1) [periplasm] | several | - | c2889 | -
INStex: inosine transport via diffusion (extracellular to periplasm) | Inosine [extracellular space] ⇌ Inosine [periplasm] | several | - | c0521 | -
MALTHXtexi: maltohexaose transport via diffusion (extracellular to periplasm) irreversible | Maltohexaose [extracellular space] → Maltohexaose [periplasm] | several | - | c5006 | -
MALTPTtexi: maltopentaoseMaltotriose transport via diffusion (extracellular to periplasm) irreversible | Maltopentaose [extracellular space] → Maltopentaose [periplasm] | several | - | c5006 | -
MALTTRtexi: Maltotriose transport via diffusion (extracellular to periplasm) irreversible | Maltotriose [extracellular space] → Maltotriose [periplasm] | several | - | c5006 | -
MALTTTRtexi: maltotetraoseMaltotriose transport via diffusion (extracellular to periplasm) irreversible | Maltotetraose [extracellular space] → Maltotetraose [periplasm] | several | - | c5006 | -
MALTtexi: maltoseMaltotriose transport via diffusion (extracellular to periplasm) irreversible | Maltose [extracellular space] → Maltose [periplasm] | several | - | c5006 | -
MINCYCtpp: Minocycline transport via TolC system | minocycline [periplasm] + H+ [periplasm] → H+ [cytosol] + minocycline [extracellular space] | several | - | c0581 and c2997 and c3781 | -
MINOHPtexi: myo-inositol phosphate transport via diffusion (extracellular to periplasm) | myo-Inositol hexakisphosphate [extracellular space] → myo-Inositol hexakisphosphate [periplasm] | several | - | - | -
OCDCAtexi: Octadecanoate transport via facilitated irreversible diffusion (extracellular to periplasm) | octadecanoate (n-C18:0) [extracellular space] → octadecanoate (n-C18:0) [periplasm] | several | - | c2889 | -
OCDCEAtexi: Octadecenoate (n-C18:1) transport via facilitated irreversible diffusion (extracellular to periplasm) | octadecenoate (n-C18:1) [extracellular space] → octadecenoate (n-C18:1) [periplasm] | several | - | c2889 | -
PHEMEtiex: protoheme transport irreversible out via diffusion (periplasm to extracellular) | Protoheme [periplasm] → Protoheme [extracellular space] | several | - | - | -
TTDCAtexi: Tetradecanoate transport via facilitated irreversible diffusion (extracellular to periplasm) | tetradecanoate (n-C14:0) [extracellular space] → tetradecanoate (n-C14:0) [periplasm] | several | - | c2889 | -
TTDCEAtexi: Tetradecenoate transport via facilitated irreversible diffusion (extracellular to periplasm) | tetradecenoate (n-C14:1) [extracellular space] → tetradecenoate (n-C14:1) [periplasm] | several | - | c2889 | -
TTRCYCtpp: Tetracycline transport via TolC system | H+ [periplasm] + tetracycline [periplasm] → H+ [cytosol] + tetracycline [extracellular space] | several | - | c0581 and c2997 and c3781 | -
URItex: uridine transport via diffusion (extracellular to periplasm) | Uridine [extracellular space] ⇌ Uridine [periplasm] | several | - | c0521 | -
HPAtex: 4-hydroxyphenylacetate transport via diffusion (extracellular to periplasm) | 4-Hydroxyphenylacetate [extracellular space] ⇌ 4-Hydroxyphenylacetate [periplasm] | several | - | c0388 or c1071 or c1822 or c2758 | -
NOVBCNtex: Novobiocin transport via diffusion (extracellular to periplasm) | novobiocin [extracellular space] ⇌ novobiocin [periplasm] | several | - | none (spontaneous) | -
NOVBCNtpp: Novobiocin transport via TolC system | novobiocin [periplasm] + H+ [periplasm] → novobiocin [extracellular space] + H+ [cytosol] | several | - | c0581 and c2997 and c3781 | -
RFAMPtex: Rifampin transport via diffusion (extracellular to periplasm) | rifampin [extracellular space] ⇌ rifampin [periplasm] | several | - | none (spontaneous) | -
RFAMPtpp: Rifampin transport via TolC system | rifampin [periplasm] + H+ [periplasm] → rifampin [extracellular space] + H+ [cytosol] | several | - | c0581 and c2997 and c3781 | -